# Purine metabolism - Brucella melitensis bv. 3 Ether
KEGG pathway bmee00230
Organism: Brucella melitensis bv. 3 Ether (Prokaryotes > Bacteria > Alphaproteobacteria > Brucella)
Projected from a reference pathway through KEGG orthologs, so not all of it need apply to this organism.
Class: Metabolism > Nucleotide metabolism

De novo purine biosynthesis, PRPP + glutamine => IMP (module M00048, complete in this genome)
(1) 5-Phospho-alpha-D-ribose 1-diphosphate + L-Glutamine => 5-Phosphoribosylamine. 5-Phosphoribosylamine + Diphosphate + L-Glutamate <=> L-Glutamine + 5-Phospho-alpha-D-ribose 1-diphosphate + H2O (R01072, EC 2.4.2.14). Catalysed by amidophosphoribosyltransferase: purF (DK62_952).
(2) 5-Phosphoribosylamine => 5'-Phosphoribosylglycinamide. ATP + 5-Phosphoribosylamine + Glycine <=> ADP + Orthophosphate + 5'-Phosphoribosylglycinamide (R04144, EC 6.3.4.13). Catalysed by phosphoribosylamine---glycine ligase: purD (DK62_982).
(3) 5'-Phosphoribosylglycinamide => 5'-Phosphoribosyl-N-formylglycinamide. 10-Formyltetrahydrofolate + 5'-Phosphoribosylglycinamide <=> Tetrahydrofolate + 5'-Phosphoribosyl-N-formylglycinamide (R04325, EC 2.1.2.2). Catalysed by phosphoribosylglycinamide formyltransferase 1: purN (DK62_696).
(4) 5'-Phosphoribosyl-N-formylglycinamide => 2-(Formamido)-N1-(5'-phosphoribosyl)acetamidine. ATP + 5'-Phosphoribosyl-N-formylglycinamide + L-Glutamine + H2O <=> ADP + Orthophosphate + 2-(Formamido)-N1-(5'-phosphoribosyl)acetamidine + L-Glutamate (R04463, EC 6.3.5.3). Catalysed by phosphoribosylformylglycinamidine synthase subunit PurS: purS (DK62_568); phosphoribosylformylglycinamidine synthase subunit PurQ / glutaminase: purQ (DK62_569); phosphoribosylformylglycinamidine synthase subunit PurL: purL (DK62_572).
(5) 2-(Formamido)-N1-(5'-phosphoribosyl)acetamidine => Aminoimidazole ribotide. ATP + 2-(Formamido)-N1-(5'-phosphoribosyl)acetamidine <=> ADP + Orthophosphate + Aminoimidazole ribotide (R04208, EC 6.3.3.1). Catalysed by phosphoribosylformylglycinamidine cyclo-ligase: purM (DK62_695).
(6) Aminoimidazole ribotide => 5-Carboxyamino-1-(5-phospho-D-ribosyl)imidazole. ATP + Aminoimidazole ribotide + HCO3- <=> ADP + Orthophosphate + 5-Carboxyamino-1-(5-phospho-D-ribosyl)imidazole (R07404, EC 6.3.4.18). Catalysed by 5-(carboxyamino)imidazole ribonucleotide synthase: purK (DK62_1808).
(7) 5-Carboxyamino-1-(5-phospho-D-ribosyl)imidazole <=> 1-(5-Phospho-D-ribosyl)-5-amino-4-imidazolecarboxylate (R07405, EC 5.4.99.18). Catalysed by 5-(carboxyamino)imidazole ribonucleotide mutase: purE (DK62_1809).
(8) 1-(5-Phospho-D-ribosyl)-5-amino-4-imidazolecarboxylate <=> 1-(5'-Phosphoribosyl)-5-amino-4-(N-succinocarboxamide)-imidazole. ATP + 1-(5-Phospho-D-ribosyl)-5-amino-4-imidazolecarboxylate + L-Aspartate <=> ADP + Orthophosphate + 1-(5'-Phosphoribosyl)-5-amino-4-(N-succinocarboxamide)-imidazole (R04591, EC 6.3.2.6). Catalysed by phosphoribosylaminoimidazole-succinocarboxamide synthase: purC (DK62_567).
(9) 1-(5'-Phosphoribosyl)-5-amino-4-(N-succinocarboxamide)-imidazole <=> 1-(5'-Phosphoribosyl)-5-amino-4-imidazolecarboxamide. 1-(5'-Phosphoribosyl)-5-amino-4-(N-succinocarboxamide)-imidazole <=> Fumarate + 1-(5'-Phosphoribosyl)-5-amino-4-imidazolecarboxamide (R04559, EC 4.3.2.2). Catalysed by adenylosuccinate lyase: purB (DK62_562).
(10) 1-(5'-Phosphoribosyl)-5-amino-4-imidazolecarboxamide => 1-(5'-Phosphoribosyl)-5-formamido-4-imidazolecarboxamide. 10-Formyltetrahydrofolate + 1-(5'-Phosphoribosyl)-5-amino-4-imidazolecarboxamide <=> Tetrahydrofolate + 1-(5'-Phosphoribosyl)-5-formamido-4-imidazolecarboxamide (R04560, EC 2.1.2.3). Catalysed by phosphoribosylaminoimidazolecarboxamide formyltransferase / IMP cyclohydrolase: purH (DK62_1749).
(11) 1-(5'-Phosphoribosyl)-5-formamido-4-imidazolecarboxamide <=> IMP. IMP + H2O <=> 1-(5'-Phosphoribosyl)-5-formamido-4-imidazolecarboxamide (R01127, EC 3.5.4.10). Catalysed by phosphoribosylaminoimidazolecarboxamide formyltransferase / IMP cyclohydrolase: purH.

Adenine ribonucleotide degradation, AMP => Urate (module M00958, complete in this genome)
(1) AMP => IMP. Reaction R00181. No gene is listed for this step.
(2) IMP => Inosine. IMP + H2O <=> Inosine + Orthophosphate (R01126, EC 3.1.3.5). Catalysed by 5'/3'-nucleotidase: surE (DK62_527).
(3) From the substrate of step 1: AMP => Adenosine. AMP + H2O <=> Adenosine + Orthophosphate (R00183, EC 3.1.3.5). Catalysed by 5'/3'-nucleotidase: surE.
(4) Adenosine => Inosine. Adenosine + H2O <=> Inosine + Ammonia (R01560, EC 3.5.4.4). Catalysed by purine-nucleoside/S-methyl-5'-thioadenosine phosphorylase / adenosine deaminase: DK62_2009.
(5) Inosine <=> Hypoxanthine. Inosine + Orthophosphate <=> Hypoxanthine + alpha-D-Ribose 1-phosphate (R01863, EC 2.4.2.1). Catalysed by purine-nucleoside/S-methyl-5'-thioadenosine phosphorylase / adenosine deaminase: DK62_2009.
(6) Hypoxanthine => Xanthine. Hypoxanthine + NAD+ + H2O <=> Xanthine + NADH + H+ (R01768, EC 1.17.1.4). Catalysed by xanthine dehydrogenase small subunit: xdhA (DK62_1038); xanthine dehydrogenase large subunit: xdhB (DK62_1037).
(7) Xanthine => Urate. Xanthine + NAD+ + H2O <=> Urate + NADH + H+ (R02103, EC 1.17.1.4). Catalysed by xanthine dehydrogenase small subunit: xdhA; xanthine dehydrogenase large subunit: xdhB.

Guanine ribonucleotide biosynthesis, IMP => GDP,GTP (module M00050, complete in this genome)
(1) IMP => Xanthosine 5'-phosphate. IMP + NAD+ + H2O <=> Xanthosine 5'-phosphate + NADH + H+ (R01130, EC 1.1.1.205). Catalysed by IMP dehydrogenase: guaB (DK62_3056).
(2) Xanthosine 5'-phosphate => GMP. ATP + Xanthosine 5'-phosphate + Ammonia <=> AMP + Diphosphate + GMP (R01230, EC 6.3.5.2). Catalysed by GMP synthase (glutamine-hydrolysing): guaA (DK62_3046). Alternatively: ATP + Xanthosine 5'-phosphate + L-Glutamine + H2O <=> AMP + Diphosphate + GMP + L-Glutamate (R01231, EC 6.3.5.2). Catalysed by GMP synthase (glutamine-hydrolysing): guaA.
(3) GMP <=> GDP. ATP + GMP <=> ADP + GDP (R00332, EC 2.7.4.8). Catalysed by guanylate kinase: gmk (DK62_937).
(4) GDP <=> GTP. ATP + GDP <=> ADP + GTP (R00330, EC 2.7.4.6). Catalysed by nucleoside-diphosphate kinase: DK62_712.

Adenine ribonucleotide biosynthesis, IMP => ADP,ATP (module M00049, complete in this genome)
(1) IMP => N6-(1,2-Dicarboxyethyl)-AMP. GTP + IMP + L-Aspartate <=> GDP + Orthophosphate + N6-(1,2-Dicarboxyethyl)-AMP (R01135, EC 6.3.4.4). Catalysed by adenylosuccinate synthase: purA (DK62_1863).
(2) N6-(1,2-Dicarboxyethyl)-AMP => AMP. N6-(1,2-Dicarboxyethyl)-AMP <=> Fumarate + AMP (R01083, EC 4.3.2.2). Catalysed by adenylosuccinate lyase: purB.
(3) AMP <=> ADP. ATP + AMP <=> 2 ADP (R00127, EC 2.7.4.3). Catalysed by adenylate kinase: DK62_212, DK62_681.
(4) ADP <=> ATP. ATP + NDP <=> ADP + Nucleoside triphosphate (R00331, EC 2.7.4.6). Catalysed by nucleoside-diphosphate kinase: DK62_712.

Deoxyribonucleotide biosynthesis, ADP/GDP/CDP/UDP => dATP/dGTP/dCTP/dUTP (module M00053, complete in this genome)
(1) ADP => dADP. dADP + Thioredoxin disulfide + H2O <=> Thioredoxin + ADP (R02017, EC 1.17.4.1). Catalysed by ribonucleoside-diphosphate reductase alpha chain: DK62_3088, DK62_381; ribonucleoside-diphosphate reductase beta chain: DK62_3087.
(2) dADP <=> dATP. ATP + dADP <=> ADP + dATP (R01137, EC 2.7.4.6). Catalysed by nucleoside-diphosphate kinase: DK62_712.
(3) New starting compound: GDP => dGDP. dGDP + Thioredoxin disulfide + H2O <=> GDP + Thioredoxin (R02019, EC 1.17.4.1). Catalysed by ribonucleoside-diphosphate reductase alpha chain: DK62_3088, DK62_381; ribonucleoside-diphosphate reductase beta chain: DK62_3087.
(4) dGDP <=> dGTP. ATP + dGDP <=> ADP + dGTP (R01857, EC 2.7.4.6). Catalysed by nucleoside-diphosphate kinase: DK62_712.
(5) New starting compound: CDP => dCDP. dCDP + Thioredoxin disulfide + H2O <=> Thioredoxin + CDP (R02024, EC 1.17.4.1). Catalysed by ribonucleoside-diphosphate reductase alpha chain: DK62_3088, DK62_381; ribonucleoside-diphosphate reductase beta chain: DK62_3087.
(6) dCDP => dCTP. ATP + dCDP <=> ADP + dCTP (R02326, EC 2.7.4.6). Catalysed by nucleoside-diphosphate kinase: DK62_712.
(7) New starting compound: UDP => dUDP. dUDP + Thioredoxin disulfide + H2O <=> Thioredoxin + UDP (R02018, EC 1.17.4.1). Catalysed by ribonucleoside-diphosphate reductase alpha chain: DK62_3088, DK62_381; ribonucleoside-diphosphate reductase beta chain: DK62_3087.
(8) dUDP => dUTP. ATP + dUDP <=> ADP + dUTP (R02331, EC 2.7.4.6). Catalysed by nucleoside-diphosphate kinase: DK62_712.

Guanine ribonucleotide degradation, GMP => Urate (module M00959, complete in this genome)
(1) GMP => Guanosine. GMP + H2O <=> Guanosine + Orthophosphate (R01227, EC 3.1.3.5). Catalysed by 5'/3'-nucleotidase: surE.
(2) Guanosine <=> Guanine. Guanosine + Orthophosphate <=> Guanine + alpha-D-Ribose 1-phosphate (R02147, EC 2.4.2.1). Catalysed by purine-nucleoside/S-methyl-5'-thioadenosine phosphorylase / adenosine deaminase: DK62_2009.
(3) Guanine => Xanthine. Guanine + H2O <=> Xanthine + Ammonia (R01676, EC 3.5.4.3). Catalysed by guanine deaminase: guaD (DK62_1033).
(4) Xanthine => Urate. Reaction R02103 (xdhA, xdhB), as in step 7 of module M00958.

Further reactions
5-Hydroxyisourate => 5-Hydroxy-2-oxo-4-ureido-2,5-dihydro-1H-imidazole-5-carboxylate. 5-Hydroxyisourate + H2O <=> 5-Hydroxy-2-oxo-4-ureido-2,5-dihydro-1H-imidazole-5-carboxylate (R06601, EC 3.5.2.17). Catalysed by 5-hydroxyisourate hydrolase: uraH (DK62_894).
(S)-Allantoin <=> Allantoate. (S)-Allantoin + H2O <=> Allantoate (R02425, EC 3.5.2.5). Catalysed by allantoinase: uraD (DK62_1040).
D-Ribose 5-phosphate => 5-Phospho-alpha-D-ribose 1-diphosphate. ATP + D-Ribose 5-phosphate <=> AMP + 5-Phospho-alpha-D-ribose 1-diphosphate (R01049, EC 2.7.6.1). Catalysed by ribose-phosphate pyrophosphokinase: prs (DK62_2006).
1-(5'-Phosphoribosyl)-5-amino-4-imidazolecarboxamide <=> 5-Amino-4-imidazolecarboxyamide. 1-(5'-Phosphoribosyl)-5-amino-4-imidazolecarboxamide + Diphosphate <=> 5-Amino-4-imidazolecarboxyamide + 5-Phospho-alpha-D-ribose 1-diphosphate (R04378, EC 2.4.2.7). Catalysed by adenine phosphoribosyltransferase: apt (DK62_1999).
AMP => Adenine. AMP + H2O <=> Adenine + D-Ribose 5-phosphate (R00182, EC 3.2.2.4). Catalysed by AMP nucleosidase: amn (DK62_775).
Adenine => Hypoxanthine. Adenine + H2O <=> Hypoxanthine + Ammonia (R01244, EC 3.5.4.2). Catalysed by adenine deaminase: ade (DK62_2781).
Hypoxanthine => IMP. IMP + Diphosphate <=> Hypoxanthine + 5-Phospho-alpha-D-ribose 1-diphosphate (R01132, EC 2.4.2.8). Catalysed by hypoxanthine phosphoribosyltransferase: hpt (DK62_1596).
dAMP <=> dADP. ATP + dAMP <=> ADP + dADP (R01547, EC 2.7.4.3). Catalysed by adenylate kinase: DK62_212, DK62_681.
dAMP <=> Deoxyadenosine. dAMP + H2O <=> Deoxyadenosine + Orthophosphate (R02088, EC 3.1.3.5, 3.1.3.89). Catalysed by 5'/3'-nucleotidase: surE; 5'-nucleotidase: DK62_739.
AMP <=> Adenine. AMP + Diphosphate <=> Adenine + 5-Phospho-alpha-D-ribose 1-diphosphate (R00190, EC 2.4.2.7). Catalysed by adenine phosphoribosyltransferase: apt.
Adenosine <=> Adenine. Adenosine + Orthophosphate <=> Adenine + alpha-D-Ribose 1-phosphate (R01561, EC 2.4.2.1). Catalysed by purine-nucleoside/S-methyl-5'-thioadenosine phosphorylase / adenosine deaminase: DK62_2009.
Xanthine => Xanthosine 5'-phosphate. Xanthosine 5'-phosphate + Diphosphate <=> Xanthine + 5-Phospho-alpha-D-ribose 1-diphosphate (R02142, EC 2.4.2.22, 2.4.2.8). Catalysed by hypoxanthine phosphoribosyltransferase: hpt; xanthine phosphoribosyltransferase: DK62_379.
Xanthosine 5'-phosphate => Xanthosine. Xanthosine 5'-phosphate + H2O <=> Xanthosine + Orthophosphate (R02719, EC 3.1.3.5). Catalysed by 5'/3'-nucleotidase: surE.
(S)-Ureidoglycine => (S)-Ureidoglycolate. (S)-Ureidoglycine + H2O <=> (S)-Ureidoglycolate + Ammonia (R05554, EC 3.5.3.26). Catalysed by (S)-ureidoglycine aminohydrolase: DK62_1041.
(S)-Ureidoglycolate <=> Urea + Glyoxylate. (S)-Ureidoglycolate <=> Glyoxylate + Urea (R00776, EC 4.3.2.3). Catalysed by ureidoglycolate lyase: DK62_895.
Urea => HCO3- + Ammonia. Urea + 2 H2O <=> HCO3- + 2 Ammonia (R13420, EC 3.5.1.5). Catalysed by urease subunit alpha: ureC (DK62_1113), ureC (DK62_75); urease subunit beta: ureB1 (DK62_1114), ureA (DK62_76); urease subunit gamma: ureA1 (DK62_1116), ureA (DK62_77).
ATP => AMP. ATP + H2O <=> AMP + Diphosphate (R00087, EC 3.6.1.9). Catalysed by nucleoside triphosphate diphosphatase: DK62_358.
Guanine => GMP. GMP + Diphosphate <=> Guanine + 5-Phospho-alpha-D-ribose 1-diphosphate (R01229, EC 2.4.2.22, 2.4.2.8). Catalysed by hypoxanthine phosphoribosyltransferase: hpt; xanthine phosphoribosyltransferase: DK62_379.
dGTP => dGMP. dGTP + H2O <=> dGMP + Diphosphate (R01855, EC 3.6.1.-). Catalysed by XTP/dITP diphosphohydrolase: rdgB (DK62_1238).
dGMP <=> Deoxyguanosine. dGMP + H2O <=> Deoxyguanosine + Orthophosphate (R01968, EC 3.1.3.5, 3.1.3.89). Catalysed by 5'/3'-nucleotidase: surE; 5'-nucleotidase: DK62_739.
dGMP <=> dGDP. ATP + dGMP <=> ADP + dGDP (R02090, EC 2.7.4.8). Catalysed by guanylate kinase: gmk.
N6-Succino-2-amino-2'-deoxyadenylate => dZMP. N6-Succino-2-amino-2'-deoxyadenylate <=> dZMP + Fumarate (R12851, EC 4.3.2.2). Catalysed by adenylosuccinate lyase: purB.
dZMP => dZDP. dZMP + ATP <=> dZDP + ADP (R12852, EC 2.7.4.8). Catalysed by guanylate kinase: gmk.
dZDP => dZTP. dZDP + ATP <=> dZTP + ADP (R12853, EC 2.7.4.6). Catalysed by nucleoside-diphosphate kinase: DK62_712.
dGTP => Deoxyguanosine. dGTP + H2O <=> Deoxyguanosine + Triphosphate (R01856, EC 3.1.5.1). Catalysed by dGTPase: dgt (DK62_537).
GTP => GMP. GTP + H2O <=> GMP + Diphosphate (R00426, EC 3.6.1.9). Catalysed by nucleoside triphosphate diphosphatase: DK62_358.
GTP => Guanosine 3'-diphosphate 5'-triphosphate. ATP + GTP <=> AMP + Guanosine 3'-diphosphate 5'-triphosphate (R00429, EC 2.7.6.5). Catalysed by GTP diphosphokinase / guanosine-3',5'-bis(diphosphate) 3'-diphosphatase: rsh (DK62_752).
Guanosine 3'-diphosphate 5'-triphosphate <=> Guanosine 3',5'-bis(diphosphate). Guanosine 3'-diphosphate 5'-triphosphate + H2O <=> Guanosine 3',5'-bis(diphosphate) + Orthophosphate (R03409, EC 3.6.1.11, 3.6.1.40). Catalysed by exopolyphosphatase / guanosine-5'-triphosphate,3'-diphosphate pyrophosphatase: DK62_2754, ppx (DK62_655).
Guanosine 3',5'-bis(diphosphate) <=> GDP. Guanosine 3',5'-bis(diphosphate) + H2O <=> GDP + Diphosphate (R00336, EC 3.1.7.2). Catalysed by GTP diphosphokinase / guanosine-3',5'-bis(diphosphate) 3'-diphosphatase: rsh.
IDP <=> ITP. ATP + IDP <=> ADP + ITP (R00722, EC 2.7.4.6). Catalysed by nucleoside-diphosphate kinase: DK62_712.
ITP => IMP. ITP + H2O <=> IMP + Diphosphate (R00720, EC 3.6.1.66). Catalysed by XTP/dITP diphosphohydrolase: rdgB; nucleoside triphosphate diphosphatase: DK62_358.
alpha-D-Ribose 1-phosphate <=> D-Ribose 5-phosphate (R01057, EC 5.4.2.2). Catalysed by phosphoglucomutase: pgm (DK62_1347).
XTP => Xanthosine 5'-phosphate. XTP + H2O <=> Xanthosine 5'-phosphate + Diphosphate (R02720, EC 3.6.1.66). Catalysed by XTP/dITP diphosphohydrolase: rdgB.
dIDP <=> dITP. ATP + dIDP <=> ADP + dITP (R03530, EC 2.7.4.6). Catalysed by nucleoside-diphosphate kinase: DK62_712.
dITP => 2'-Deoxyinosine 5'-phosphate. dITP + H2O <=> 2'-Deoxyinosine 5'-phosphate + Diphosphate (R03531, EC 3.6.1.66). Catalysed by XTP/dITP diphosphohydrolase: rdgB.
2',3'-Cyclic AMP => 3'-AMP. 2',3'-Cyclic AMP + H2O <=> 3'-AMP (R03537, EC 3.1.4.16). Catalysed by 2',3'-cyclic-nucleotide 2'-phosphodiesterase: DK62_1828.
3'-AMP => Adenosine. 3'-AMP + H2O <=> Adenosine + Orthophosphate (R01562, EC 3.1.3.6). Catalysed by 5'/3'-nucleotidase: surE.
2',3'-Cyclic GMP => Guanosine 3'-phosphate. 2',3'-Cyclic GMP + H2O <=> Guanosine 3'-phosphate (R05135, EC 3.1.4.16). Catalysed by 2',3'-cyclic-nucleotide 2'-phosphodiesterase: DK62_1828.
Guanosine 3'-phosphate => Guanosine. Guanosine 3'-phosphate + H2O <=> Guanosine + Orthophosphate (R02148, EC 3.1.3.6). Catalysed by 5'/3'-nucleotidase: surE.
Sulfate => Adenylyl sulfate. ATP + Sulfate <=> Diphosphate + Adenylyl sulfate (R00529, EC 2.7.7.4). Catalysed by bifunctional enzyme CysN/CysC: cysC (DK62_1221); sulfate adenylyltransferase subunit 2: cysD (DK62_1222).
Adenylyl sulfate => 3'-Phosphoadenylyl sulfate. ATP + Adenylyl sulfate <=> ADP + 3'-Phosphoadenylyl sulfate (R00509, EC 2.7.1.25). Catalysed by bifunctional enzyme CysN/CysC: cysC.

Modules complete in this genome
De novo purine biosynthesis, PRPP + glutamine => IMP (M00048)
Adenine ribonucleotide biosynthesis, IMP => ADP,ATP (M00049)
Guanine ribonucleotide biosynthesis, IMP => GDP,GTP (M00050)
Deoxyribonucleotide biosynthesis, ADP/GDP/CDP/UDP => dATP/dGTP/dCTP/dUTP (M00053)
PRPP biosynthesis, ribose-5P => PRPP (M00005)
Guanine ribonucleotide degradation, GMP => Urate (M00959)
Adenine ribonucleotide degradation, AMP => Urate (M00958)
